A KEGG organism pathway
Organism: Arthrobacter sp. FB24 (Prokaryotes > Bacteria > Actinomycetota > Arthrobacter)
Derived from the reference map by orthology, which does not show that the pathway is active here.

Reaction sequence 1 (genes listed for only part of it):
1) L-Lysine => 5-Aminopentanamide. L-Lysine + Oxygen <=> 5-Aminopentanamide + CO2 + H2O (R00449, EC 1.13.12.2). Catalysed by lysine 2-monooxygenase: Arth_1110.
2) 5-Aminopentanamide => 5-Aminopentanoate. Reaction R02273. No gene is listed for this step.
3) 5-Aminopentanoate <=> 5-Oxopentanoate. 5-Aminopentanoate + 2-Oxoglutarate <=> 5-Oxopentanoate + L-Glutamate (R02274, EC 2.6.1.48). Catalysed by 4-aminobutyrate aminotransferase / (S)-3-amino-2-methylpropionate transaminase / 5-aminovalerate transaminase: Arth_3094.
4) 5-Oxopentanoate <=> Glutarate. 5-Oxopentanoate + NAD+ + H2O <=> Glutarate + NADH + H+ (R02401, EC 1.2.1.20). Catalysed by succinate-semialdehyde dehydrogenase / glutarate-semialdehyde dehydrogenase: Arth_1207, Arth_1755, Arth_1786, Arth_1944.
5) Glutarate + 2-Oxoglutarate => (S)-2-Hydroxyglutarate + Succinate. Reaction R12216. No gene is listed for this step.
6) (S)-2-Hydroxyglutarate => 2-Oxoglutarate. (S)-2-Hydroxyglutarate + Quinone <=> 2-Oxoglutarate + Hydroquinone (R12217, EC 1.1.5.13). Catalysed by (S)-2-hydroxyglutarate dehydrogenase: Arth_2156.
7) From the product of step 4: Glutarate => Glutaryl-CoA. Reaction R13035. No gene is listed for this step.
8) Glutaryl-CoA => Crotonoyl-CoA. Glutaryl-CoA + Electron-transferring flavoprotein <=> Crotonoyl-CoA + Reduced electron-transferring flavoprotein + CO2 (R02488, EC 1.3.8.6). Catalysed by glutaryl-CoA dehydrogenase: Arth_0434, Arth_0610, Arth_1365, Arth_3055, Arth_3822.
9) Crotonoyl-CoA => (S)-3-Hydroxybutanoyl-CoA. (S)-3-Hydroxybutanoyl-CoA <=> Crotonoyl-CoA + H2O (R03026, EC 4.2.1.17). Catalysed by enoyl-CoA hydratase: Arth_0423.
10) (S)-3-Hydroxybutanoyl-CoA <=> Acetoacetyl-CoA. Reaction R01975. No gene is listed for this step.
11) Acetoacetyl-CoA => Acetyl-CoA. 2 Acetyl-CoA <=> CoA + Acetoacetyl-CoA (R00238, EC 2.3.1.9). Catalysed by acetyl-CoA C-acetyltransferase: Arth_0489, Arth_1160, Arth_2110, Arth_2144, Arth_2986.

Further reactions:
* Enzyme N6-(dihydrolipoyl)lysine => Enzyme N6-(lipoyl)lysine. Enzyme N6-(dihydrolipoyl)lysine + NAD+ <=> Enzyme N6-(lipoyl)lysine + NADH + H+ (R07618, EC 1.8.1.4). Catalysed by dihydrolipoyl dehydrogenase: Arth_1612, Arth_4200, Arth_4300, Arth_4469.
* 4-Trimethylammoniobutanal => 4-Trimethylammoniobutanoate. 4-Trimethylammoniobutanal + NAD+ + H2O <=> 4-Trimethylammoniobutanoate + NADH + H+ (R03283, EC 1.2.1.3). Catalysed by aldehyde dehydrogenase (NAD+): Arth_1894, Arth_2001, Arth_2364, Arth_3592.

Name of this pathway: Lysine degradation - Arthrobacter sp. FB24
KEGG pathway art00310
Class: Metabolism > Amino acid metabolism
